Pseudomonas_aeruginosa_T38079_SEED_model (liaochen1988/Source_code_for_Pseudomonas_Metabolomics_Paper): Folate biosynthesis
Organism: Pseudomonas aeruginosa
13 reactions and 13 genes.
The model file names no subsystems; reactions are grouped by the subsystem or pathway that their identifiers have in BiGG, VMH, KEGG or MetaCyc, so a group may be only a fragment of its pathway.

1. chorismate:L-glutamine aminotransferase, EC 2.6.1.85
   L-Glutamine + Chorismate <=> L-Glutamate + ADC  (cytosol_0)
   Genes: fig|287.6628.peg.686 or fig|287.6628.peg.686 or fig|287.6628.peg.3623

2. 7,8-dihydropteroate:L-glutamate ligase (ADP-forming), EC 6.3.2.12, 6.3.2.17
   ATP + L-Glutamate + Dihydropteroate => ADP + Phosphate + H+ + Dihydrofolate  (cytosol_0)
   Genes: fig|287.6628.peg.1912 and fig|287.6628.peg.1912

3. Tetrahydrofolate:L-glutamate gamma-ligase (ADP-forming), EC 6.3.2.17
   ATP + L-Glutamate + Tetrahydrofolate => ADP + Phosphate + H+ + THF-L-glutamate  (cytosol_0)
   Genes: fig|287.6628.peg.1912 and fig|287.6628.peg.1912

4. 4-amino-4-deoxychorismate pyruvate-lyase, EC 4.1.3.38
   ADC => Pyruvate + H+ + ABEE  (cytosol_0)
   Genes: fig|287.6628.peg.2066

5. 2 amino 4 hydroxy 6 hydroxymethyl 7 8 dihydropteridine diphosphate 4 aminobenzoate 2 amino 4 hydroxydihydropteridine 6 methenyltransferase, EC 2.5.1.15
   ABEE + 2-Amino-4-hydroxy-6-hydroxymethyl-7-8-dihydropteridinediphosphate => PPi + H+ + Dihydropteroate  (cytosol_0)
   Genes: fig|287.6628.peg.5547 or fig|287.6628.peg.1866

6. 2 amino 4 hydroxy 6 hydroxymethyl 7 8 dihydropteridine 4 aminobenzoate 2 amino 4 hydroxydihydropteridine 6 methenyltransferase, EC 2.5.1.15
   ABEE + 6-hydroxymethyl dihydropterin <=> H2O + Dihydropteroate  (cytosol_0)
   Genes: fig|287.6628.peg.5547 or fig|287.6628.peg.1866

7. GTP 8 9 hydrolase, EC 3.5.4.16
   H2O + GTP => Formamidopyrimidine nucleoside triphosphate  (cytosol_0)
   Genes: (fig|287.6628.peg.3709 or fig|287.6628.peg.1570) or fig|287.6628.peg.6408

8. formamidopyrimidine nucleoside triphosphate amidohydrolase, EC 3.5.4.16
   H2O + Formamidopyrimidine nucleoside triphosphate <=> Formate + H+ + 2,5-Diaminopyrimidine nucleoside triphosphate  (cytosol_0)
   Genes: (fig|287.6628.peg.1570 or fig|287.6628.peg.3709) or fig|287.6628.peg.6408

9. 2 5 Diaminopyrimidine nucleoside triphosphate mutase, EC 3.5.4.16
   2,5-Diaminopyrimidine nucleoside triphosphate <=> 2,5-Diamino-6-(5'-triphosphoryl-3',4'-trihydroxy-2'-oxopentyl)- amino-4-oxopyrimidine  (cytosol_0)
   Genes: (fig|287.6628.peg.3709 or fig|287.6628.peg.1570) or fig|287.6628.peg.6408

10. 2 Amino 4 hydroxy 6 erythro 1 2 3 trihydroxypropyl dihydropteridine triphosphate hydrolase, EC 3.5.4.16
   2,5-Diamino-6-(5'-triphosphoryl-3',4'-trihydroxy-2'-oxopentyl)- amino-4-oxopyrimidine => H2O + 7,8-Dihydroneopterin 3'-triphosphate  (cytosol_0)
   Genes: (fig|287.6628.peg.3709 or fig|287.6628.peg.1570) or fig|287.6628.peg.6408

11. 2 Amino 4 hydroxy 6 erythro 1 2 3 trihydroxypropyl dihydropteridine triphosphate phosphohydrolase alkaline optimum, EC 3.1.3.1
   3 H2O + 7,8-Dihydroneopterin 3'-triphosphate => 3 Phosphate + 3 H+ + Dihydroneopterin  (cytosol_0)
   Genes: fig|287.6628.peg.1726

12. 2 amino 4 hydroxy 6 D erythro 1 2 3 trihydroxypropyl 7 8 dihydropteridine glycolaldehyde lyase, EC 4.1.2.25
   Dihydroneopterin <=> Glycolaldehyde + 6-hydroxymethyl dihydropterin  (cytosol_0)
   Genes: fig|287.6628.peg.634

13. ATP 2 amino 4 hydroxy 6 hydroxymethyl 7 8 dihydropteridine 6 pyrophosphotransferase, EC 2.7.6.3
   ATP + 6-hydroxymethyl dihydropterin <=> AMP + H+ + 2-Amino-4-hydroxy-6-hydroxymethyl-7-8-dihydropteridinediphosphate  (cytosol_0)
   Genes: fig|287.6628.peg.635 or fig|287.6628.peg.5524